One subsystem of AGORA2 Escherichia coli KTE111, a genome-scale metabolic model of Escherichia coli KTE111, version 2.01: 3 reactions and 2 genes.

- 3-Hydroxy-OPC4-CoA + NAD+ ⇌ 3-Oxo-OPC4-CoA + H+ + NADH in the cytosol. 3-Hydroxy-OPC4-CoA :NAD+ Oxidoreductase, encoded by A1WY_RS08855 or A1WY_RS01430.
- 3-Hydroxy-OPC6-CoA + NAD+ ⇌ 3-Oxo-OPC6-CoA + H+ + NADH in the cytosol. 3-Hydroxy-OPC6-CoA:NAD+ Oxidoreductase, encoded by A1WY_RS01430 or A1WY_RS08855.
- 3-Hydroxy-OPC8-CoA + NAD+ ⇌ 3-Oxo-OPC8-CoA + H+ + NADH in the cytosol. 3-Hydroxy-OPC8-CoA:NAD+ Oxidoreductase, encoded by A1WY_RS08855 or A1WY_RS01430.

Genes: A1WY_RS08855, A1WY_RS01430

Subsystem: Fatty acid biosynthesis